fatty acid elongation -- saturated in an organism or community that the file does not name
Subsystem of GCA_025148125.1 (dienerlab/2026_strain_course), a genome-scale metabolic model of an organism or community that the file does not name. It holds 81 reactions and 5 genes.

1. Dodecanoyl-[acyl-carrier protein]:malonyl-CoA C-acyltransferase(decarboxylating, oxoacyl- and enoyl-reducing), EC 1.3.1.9
   H+ + NADH + (2E)-Dodecenoyl-[acp] → NAD + Dodecanoyl-ACP  (cytosol)
   Genes: CP102267_1_1227
   KEGG R04724; MetaNetX MNXR109080

2. dodecanoyl-[acyl-carrier-protein]:malonyl-[acyl-carrier-protein] C-acyltransferase (decarboxylating), EC 2.3.1.179, 2.3.1.41
   H+ + Dodecanoyl-ACP + Malonyl-acyl-carrierprotein- → CO2 + 3-oxotetradecanoyl-acp + ACP  (cytosol)
   Genes: CP102267_1_1972 or CP102267_1_1973 or CP102267_1_2778 or CP102267_1_2779
   KEGG R04726; MetaNetX MNXR109082

3. (3R)-3-Hydroxytetradecanoyl-[acyl-carrier-protein]:NADP+ oxidoreductase, EC 1.1.1.100
   NADP + HMA ⇌ H+ + NADPH + 3-oxotetradecanoyl-acp  (cytosol)
   Genes: CP102267_1_2779
   KEGG R04566; MetaNetX MNXR94944

4. (3R)-3-Hydroxybutanoyl-[acyl-carrier-protein] hydro-lyase, EC 4.2.1.59
   (R)-3-Hydroxybutanoyl-[acyl-carrier protein] → H2O + But-2-enoyl-[acyl-carrier protein]  (cytosol)
   KEGG R04428; MetaNetX MNXR94886

5. Butyryl-[acyl-carrier protein]:malonyl-CoA C-acyltransferase(decarboxylating, oxoacyl- and enoyl-reducing), EC 1.3.1.9
   H+ + NADH + But-2-enoyl-[acyl-carrier protein] → NAD + Butyryl-ACP  (cytosol)
   Genes: CP102267_1_1227
   KEGG R04429; MetaNetX MNXR108883

6. butyryl-[acyl-carrier protein]:malonyl-[acyl-carrier-protein] C-acyltransferase (decarboxylating), EC 2.3.1.179, 2.3.1.41
   H+ + Butyryl-ACP + Malonyl-acyl-carrierprotein- → CO2 + 3-Oxohexanoyl-[acp] + ACP  (cytosol)
   Genes: CP102267_1_1972 or CP102267_1_1973 or CP102267_1_2778 or CP102267_1_2779
   KEGG R04952; MetaNetX MNXR109245

7. (3R)-3-Hydroxyhexanoyl-[acyl-carrier-protein]:NADP+ oxidoreductase, EC 1.1.1.100
   NADP + D-3-Hydroxyhexanoyl-[acp] ⇌ H+ + NADPH + 3-Oxohexanoyl-[acp]  (cytosol)
   Genes: CP102267_1_2779
   KEGG R04953; MetaNetX MNXR94952

8. 3-hydroxyacyl-[acyl-carrier-protein] dehydratase (n-C4:0), EC 4.2.1.59
   (R)-3-Hydroxyacyl-[acyl-carrier protein] ⇌ H2O + But-2-enoyl-[acyl-carrier protein]  (cytosol)

9. (3R)-3-Hydroxybutanoyl-[acyl-carrier-protein] hydro-lyase, EC 2.3.1.85, 2.3.1.86
   D-3-Hydroxyhexanoyl-[acp] ⇌ H2O + (2E)-Hexenoyl-[acp]  (cytosol)
   Genes: CP102267_1_2779
   KEGG R04954; MetaNetX MNXR94887

10. Hexanoyl-[acyl-carrier protein]:malonyl-CoA C-acyltransferase(decarboxylating, oxoacyl- and enoyl-reducing), EC 1.3.1.9
   H+ + NADH + (2E)-Hexenoyl-[acp] → NAD + Hexanoyl-ACP  (cytosol)
   Genes: CP102267_1_1227
   KEGG R04955; MetaNetX MNXR109246

11. hexanoyl-[acyl-carrier protein]:malonyl-[acyl-carrier-protein] C-acyltransferase (decarboxylating), EC 2.3.1.179, 2.3.1.41
   H+ + Hexanoyl-ACP + Malonyl-acyl-carrierprotein- → CO2 + 3-oxooctanoyl-acp + ACP  (cytosol)
   Genes: CP102267_1_1972 or CP102267_1_1973 or CP102267_1_2778 or CP102267_1_2779
   KEGG R04957; MetaNetX MNXR109248

12. (3R)-3-Hydroxyoctanoyl-[acyl-carrier-protein]:NADP+ oxidoreductase, EC 1.1.1.100
   NADP + (R)-3-Hydroxyoctanoyl-[acyl-carrier protein] ⇌ H+ + NADPH + 3-oxooctanoyl-acp  (cytosol)
   Genes: CP102267_1_2779
   KEGG R04536; MetaNetX MNXR94953

13. Hexanoyl-[acyl-carrier protein]:oxoacyl- and enoyl-reducing and thioester-hydrolysing), EC 2.3.1.85, 2.3.1.86
   H+ + NADPH + (2E)-Hexenoyl-[acp] → NADP + Hexanoyl-ACP  (cytosol)
   KEGG R04956; MetaNetX MNXR109247

14. (3R)-3-Hydroxypalmitoyl-[acyl-carrier-protein] hydro-lyase, EC 2.3.1.85, 2.3.1.86
   R-3-hydroxypalmitoyl-acyl-carrierprotein- ⇌ H2O + (2E)-Hexadecenoyl-[acp]  (cytosol)
   Genes: CP102267_1_2779
   KEGG R04544; MetaNetX MNXR94881

15. Hexadecanoyl-[acyl-carrier protein]:malonyl-CoA C-acyltransferase(decarboxylating, oxoacyl- and enoyl-reducing), EC 1.3.1.9
   H+ + NADH + (2E)-Hexadecenoyl-[acp] → NAD + hexadecanoyl-acp  (cytosol)
   Genes: CP102267_1_1227
   KEGG R04969; MetaNetX MNXR109258

16. Hexadecanoyl-[acyl-carrier protein:malonyl-CoA C-acyltransferase(decarboxylating, oxoacyl- and enoyl-reducing and thioester-hydrolysing), EC 2.3.1.85, 2.3.1.86
   H+ + NADPH + (2E)-Hexadecenoyl-[acp] → NADP + hexadecanoyl-acp  (cytosol)
   KEGG R04970; MetaNetX MNXR109259

17. trans hexadecenoyl-[acp] reductase, EC 1.3.1.9
   H+ + NADH + (2E)-Hexadecenoyl-[acp] → NAD + Palmitoyl-ACP  (cytosol)
   Genes: CP102267_1_1227

18. 3-oxoacyl-[acyl-carrier-protein] synthase (n-C18:0), EC 2.3.1.179, 2.3.1.41
   H+ + Malonyl-acyl-carrierprotein- + Palmitoyl-ACP → CO2 + ACP + 3-Oxooctadecanoyl-[acyl-carrier protein]  (cytosol)
   Genes: CP102267_1_1972 or CP102267_1_1973 or CP102267_1_2778

19. 3-oxoacyl-[acyl-carrier-protein] reductase (n-C18:0), EC 1.1.1.100
   H+ + NADPH + 3-Oxooctadecanoyl-[acyl-carrier protein] ⇌ NADP + R-3-Hydroxyoctadecanoyl-acyl-carrierprotein-  (cytosol)
   Genes: CP102267_1_2779

20. 3-hydroxyacyl-[acyl-carrier-protein] dehydratase (n-C18:0), EC 4.2.1.59
   R-3-Hydroxyoctadecanoyl-acyl-carrierprotein- → H2O + trans-octadec-2-enoyl-[acyl-carrier protein]  (cytosol)
   KEGG R07764; MetaNetX MNXR94883

21. (3R)-3-Hydroxybutanoyl-[acyl-carrier-protein] hydro-lyase, EC 2.3.1.85, 2.3.1.86
   (R)-3-Hydroxyoctanoyl-[acyl-carrier protein] → H2O + (2E)-Octenoyl-[acp]  (cytosol)
   Genes: CP102267_1_2779
   KEGG R04537; MetaNetX MNXR94888

22. Octanoyl-[acyl-carrier protein]:malonyl-CoA C-acyltransferase(decarboxylating, oxoacyl- and enoyl-reducing), EC 1.3.1.9
   H+ + NADH + (2E)-Octenoyl-[acp] → NAD + Octanoyl-ACP  (cytosol)
   Genes: CP102267_1_1227
   KEGG R04958; MetaNetX MNXR109249

23. Octanoyl-[acyl-carrier protein]:malonyl-[acyl-carrier-protein] C-acyltransferase (decarboxylating), EC 2.3.1.179, 2.3.1.41
   H+ + Octanoyl-ACP + Malonyl-acyl-carrierprotein- → CO2 + 3-oxodecanoyl-acp + ACP  (cytosol)
   Genes: CP102267_1_1972 or CP102267_1_1973 or CP102267_1_2778 or CP102267_1_2779
   KEGG R04960; MetaNetX MNXR109251

24. (3R)-3-Hydroxydecanoyl-[acyl-carrier-protein]:NADP+ oxidoreductase, EC 1.1.1.100
   H+ + NADPH + 3-oxodecanoyl-acp → NADP + (R)-3-Hydroxydecanoyl-[acyl-carrier protein]  (cytosol)
   Genes: CP102267_1_2779
   KEGG R04534; MetaNetX MNXR94941

25. (3R)-3-Hydroxybutanoyl-[acyl-carrier-protein] hydro-lyase, EC 2.3.1.85, 2.3.1.86
   (R)-3-Hydroxydecanoyl-[acyl-carrier protein] ⇌ H2O + (2E)-Decenoyl-[acp]  (cytosol)
   Genes: CP102267_1_2779
   KEGG R04535; MetaNetX MNXR94876

26. Decanoyl-[acyl-carrier protein]:malonyl-CoA C-acyltransferase(decarboxylating, oxoacyl- and enoyl-reducing), EC 1.3.1.9
   H+ + NADH + (2E)-Decenoyl-[acp] → NAD + Decanoyl-ACP  (cytosol)
   Genes: CP102267_1_1227
   KEGG R04961; MetaNetX MNXR109252

27. Decanoyl-[acyl-carrier protein]:malonyl-[acyl-carrier-protein] C-acyltransferase (decarboxylating), EC 2.3.1.179, 2.3.1.41
   H+ + Decanoyl-ACP + Malonyl-acyl-carrierprotein- → CO2 + 3-oxododecanoyl-acp + ACP  (cytosol)
   Genes: CP102267_1_1972 or CP102267_1_1973 or CP102267_1_2778 or CP102267_1_2779
   KEGG R04963; MetaNetX MNXR109254

28. (3R)-3-Hydroxydodecanoyl-[acyl-carrier-protein]:NADP+ oxidoreductase, EC 1.1.1.100
   NADP + D-3-Hydroxydodecanoyl-[acp] ⇌ H+ + NADPH + 3-oxododecanoyl-acp  (cytosol)
   Genes: CP102267_1_2779
   KEGG R04964; MetaNetX MNXR94942

29. Decanoyl-[acyl-carrier protein]:malonyl-CoA C-acyltransferase(decarboxylating, oxoacyl- and enoyl-reducing and thioester-hydrolysing), EC 2.3.1.85, 2.3.1.86
   H+ + NADPH + (2E)-Decenoyl-[acp] → NADP + Decanoyl-ACP  (cytosol)
   KEGG R04962; MetaNetX MNXR109253

30. Octanoyl-[acyl-carrier protein]:malonyl-CoA C-acyltransferase(decarboxylating, oxoacyl- and enoyl-reducing and thioester-hydrolysing), EC 2.3.1.85, 2.3.1.86
   H+ + NADPH + (2E)-Octenoyl-[acp] → NADP + Octanoyl-ACP  (cytosol)
   KEGG R04959; MetaNetX MNXR109250

31. (3R)-3-Hydroxypalmitoyl-[acyl-carrier-protein] hydro-lyase, EC 2.3.1.85, 2.3.1.86
   HMA ⇌ H2O + (2E)-Tetradecenoyl-[acp]  (cytosol)
   Genes: CP102267_1_2779
   KEGG R04568; MetaNetX MNXR94879

32. Tetradecanoyl-[acyl-carrier protein]:malonyl-CoA C-acyltransferase(decarboxylating, oxoacyl- and enoyl-reducing), EC 1.3.1.9
   H+ + NADH + (2E)-Tetradecenoyl-[acp] → NAD + Myristoyl-ACP  (cytosol)
   Genes: CP102267_1_1227
   KEGG R04966; MetaNetX MNXR109255

33. Tetradecanoyl-[acyl-carrier protein]:malonyl-[acyl-carrier-protein] C-acyltransferase (decarboxylating), EC 2.3.1.179, 2.3.1.41
   H+ + Myristoyl-ACP + Malonyl-acyl-carrierprotein- → CO2 + 3-oxohexadecanoyl-acp + ACP  (cytosol)
   Genes: CP102267_1_1972 or CP102267_1_1973 or CP102267_1_2778 or CP102267_1_2779
   KEGG R04968; MetaNetX MNXR109257

34. (3R)-3-Hydroxypalmitoyl-[acyl-carrier-protein]:NADP+ oxidoreductase, EC 1.1.1.100
   NADP + R-3-hydroxypalmitoyl-acyl-carrierprotein- ⇌ H+ + NADPH + 3-oxohexadecanoyl-acp  (cytosol)
   Genes: CP102267_1_2779
   KEGG R04543; MetaNetX MNXR94946

35. Tetradecanoyl-[acyl-carrier protein]:malonyl-CoA C-acyltransferase(decarboxylating, oxoacyl- and enoyl-reducing and thioester-hydrolysing), EC 2.3.1.85, 2.3.1.86
   H+ + NADPH + (2E)-Tetradecenoyl-[acp] → NADP + Myristoyl-ACP  (cytosol)
   KEGG R04967; MetaNetX MNXR109256

36. (3R)-3-Hydroxybutanoyl-[acyl-carrier protein]:NADP+ oxidoreductase, EC 1.1.1.100
   NADP + (R)-3-Hydroxybutanoyl-[acyl-carrier protein] ⇌ H+ + NADPH + Acetoacetyl-ACP  (cytosol)
   Genes: CP102267_1_2779
   KEGG R04533; MetaNetX MNXR94951

37. Acyl-[acyl-carrier-protein]:malonyl-[acyl-carrier-protein] C-acyltransferase (decarboxylating), EC 2.3.1.179, 2.3.1.41
   H+ + Malonyl-acyl-carrierprotein- + Acetyl-ACP → CO2 + Acetoacetyl-ACP + ACP  (cytosol)
   Genes: CP102267_1_1972 or CP102267_1_1973 or CP102267_1_2778 or CP102267_1_2779
   KEGG R04355; MetaNetX MNXR100912

38. Dodecanoyl-[acyl-carrier protein]: malonyl-CoA C-acyltransferase(decarboxylating, oxoacyl- and enoyl-reducing and thioester-hydrolysing), EC 2.3.1.85, 2.3.1.86
   H+ + NADPH + (2E)-Dodecenoyl-[acp] → NADP + Dodecanoyl-ACP  (cytosol)
   KEGG R04725; MetaNetX MNXR109081

39. 4-methyl-3-oxo-hexanoyl-ACP:NADP+ oxidoreductase, EC 1.1.1.100
   H+ + NADPH + 4-methyl-3-oxo-hexanoyl-ACP ⇌ NADP + 4-methyl-3-hydroxy-hexanoyl-ACP  (cytosol)
   Genes: CP102267_1_2779

40. 6-methyl-3-oxo-octanoyl-ACP:NADP+ oxidoreductase, EC 1.1.1.100
   H+ + NADPH + 6-methyl-3-oxo-octanoyl-ACP ⇌ NADP + 6-methyl-3-hydroxy-octanoyl-ACP  (cytosol)
   Genes: CP102267_1_2779

41. 8-methyl-3-oxo-decanoyl-ACP:NADP+ oxidoreductase, EC 1.1.1.100
   H+ + NADPH + 8-methyl-3-oxo-decanoyl-ACP ⇌ NADP + 8-methyl-3-hydroxy-decanoyl-ACP  (cytosol)
   Genes: CP102267_1_2779

42. 10-methyl-3-oxo-dodecanoyl-ACP:NADP+ oxidoreductase, EC 1.1.1.100
   H+ + NADPH + 10-methyl-3-oxo-dodecanoyl-ACP ⇌ NADP + 10-methyl-3-hydroxy-dodecanoyl-ACP  (cytosol)
   Genes: CP102267_1_2779

43. 12-methyl-3-oxo-tetra-decanoyl-ACP:NADP+ oxidoreductase, EC 1.1.1.100
   H+ + NADPH + 12-methyl-3-oxo-tetra-decanoyl-ACP ⇌ NADP + 12-methyl-3-hydroxy-tetra-decanoyl-ACP  (cytosol)
   Genes: CP102267_1_2779

44. 14-methyl-3-oxo-hexa-decanoyl-ACP:NADP+ oxidoreductase, EC 1.1.1.100
   H+ + NADPH + 14-methyl-3-oxo-hexa-decanoyl-ACP ⇌ NADP + 14-methyl-3-hydroxy-hexa-decanoyl-ACP  (cytosol)
   Genes: CP102267_1_2779

45. 5-methyl-3-oxo-hexanoyl-ACP:NADP+ oxidoreductase, EC 1.1.1.100
   H+ + NADPH + 5-methyl-3-oxo-hexanoyl-ACP ⇌ NADP + 5-methyl-3-hydroxy-hexanoyl-ACP  (cytosol)
   Genes: CP102267_1_2779

46. 7-methyl-3-oxo-octanoyl-ACP:NADP+ oxidoreductase, EC 1.1.1.100
   H+ + NADPH + 7-methyl-3-oxo-octanoyl-ACP ⇌ NADP + 7-methyl-3-hydroxy-octanoyl-ACP  (cytosol)
   Genes: CP102267_1_2779

47. 9-methyl-3-oxo-decanoyl-ACP:NADP+ oxidoreductase, EC 1.1.1.100
   H+ + NADPH + 9-methyl-3-oxo-decanoyl-ACP ⇌ NADP + 9-methyl-3-hydroxy-decanoyl-ACP  (cytosol)
   Genes: CP102267_1_2779

48. 11-methyl-3-oxo-dodecanoyl-ACP:NADP+ oxidoreductase, EC 1.1.1.100
   H+ + NADPH + 11-methyl-3-oxo-dodecanoyl-ACP ⇌ NADP + 11-methyl-3-hydroxy-dodecanoyl-ACP  (cytosol)
   Genes: CP102267_1_2779

49. 13-methyl-3-oxo-tetra-decanoyl-ACP:NADP+ oxidoreductase, EC 1.1.1.100
   H+ + NADPH + 13-methyl-3-oxo-tetra-decanoyl-ACP ⇌ NADP + 13-methyl-3-hydroxy-tetra-decanoyl-ACP  (cytosol)
   Genes: CP102267_1_2779

50. 15-methyl-3-oxo-hexa-decanoyl-ACP:NADP+ oxidoreductase, EC 1.1.1.100
   H+ + NADPH + 15-methyl-3-oxo-hexa-decanoyl-ACP ⇌ NADP + 15-methyl-3-hydroxy-hexa-decanoyl-ACP  (cytosol)
   Genes: CP102267_1_2779

51. 4-methyl-3-oxo-pentanoyl-ACP:NADP+ oxidoreductase, EC 1.1.1.100
   H+ + NADPH + 4-methyl-3-oxo-pentanoyl-ACP ⇌ NADP + 4-methyl-3-hydroxy-pentanoyl-ACP  (cytosol)
   Genes: CP102267_1_2779

52. 6-methyl-3-oxo-heptanoyl-ACP:NADP+ oxidoreductase, EC 1.1.1.100
   H+ + NADPH + 6-methyl-3-oxo-heptanoyl-ACP ⇌ NADP + 6-methyl-3-hydroxy-heptanoyl-ACP  (cytosol)
   Genes: CP102267_1_2779

53. 8-methyl-3-oxo-nonanoyl-ACP:NADP+ oxidoreductase, EC 1.1.1.100
   H+ + NADPH + 8-methyl-3-oxo-nonanoyl-ACP ⇌ NADP + 8-methyl-3-hydroxy-nonanoyl-ACP  (cytosol)
   Genes: CP102267_1_2779

54. 10-methyl-3-oxo-undecanoyl-ACP:NADP+ oxidoreductase, EC 1.1.1.100
   H+ + NADPH + 10-methyl-3-oxo-undecanoyl-ACP ⇌ NADP + 10-methyl-3-hydroxy-undecanoyl-ACP  (cytosol)
   Genes: CP102267_1_2779

55. 12-methyl-3-oxo-tridecanoyl-ACP:NADP+ oxidoreductase, EC 1.1.1.100
   H+ + NADPH + 12-methyl-3-oxo-tridecanoyl-ACP ⇌ NADP + 12-methyl-3-hydroxy-tridecanoyl-ACP  (cytosol)
   Genes: CP102267_1_2779

56. 14-methyl-3-oxo-pentadecanoyl-ACP:NADP+ oxidoreductase, EC 1.1.1.100
   H+ + NADPH + 14-methyl-3-oxo-pentadecanoyl-ACP ⇌ NADP + 14-methyl-3-hydroxy-pentadecanoyl-ACP  (cytosol)
   Genes: CP102267_1_2779

57. 3-Hydroxyoctodecanoyl-ACP:NADP+ oxidoreductase, EC 1.1.1.100
   H+ + NADPH + 3-Oxooctodecanoyl-ACP ⇌ NADP + 3-Hydroxyoctodecanoyl-ACP  (cytosol)
   Genes: CP102267_1_2779

58. acyl-[acyl-carrier-protein]:NAD+ oxidoreductase, EC 1.3.1.9
   H+ + NADH + trans-2,3-Dehydroacyl-[acyl-carrier protein] → NAD + Acyl-[acyl-carrier protein]  (cytosol)
   Genes: CP102267_1_1227
   KEGG R01403; MetaNetX MNXR106970

59. (3R)-3-Hydroxypalmitoyl-[acyl-carrier protein] hydro-lyase, EC 4.2.1.59
   R-3-hydroxypalmitoyl-acyl-carrierprotein- ⇌ H2O + 2-Hexadecenoyl-[acyl-carrier protein]  (cytosol)

60. rxn07579, EC 1.3.1.9
   H+ + NADH + (2E)-Octadecenoyl-[acp] → NAD + Stearoyl-[acyl-carrier protein]  (cytosol)
   Genes: CP102267_1_1227
   KEGG R07765; MetaNetX MNXR111353

61. 3-oxoacyl-[acyl-carrier-protein] synthase (n-C12:1), EC 2.3.1.179, 2.3.1.41
   H+ + Malonyl-acyl-carrierprotein- + cis-dec-3-enoyl-[acyl-carrier protein] → CO2 + ACP + 3-oxo-cis-dodec-5-enoyl-[acyl-carrier protein]  (cytosol)
   Genes: CP102267_1_1972 or CP102267_1_1973 or CP102267_1_2778

62. 3-oxoacyl-[acyl-carrier-protein] reductase (n-C12:1), EC 1.1.1.100
   H+ + NADPH + 3-oxo-cis-dodec-5-enoyl-[acyl-carrier protein] ⇌ NADP + (R)-3-hydroxy-cis-dodec-5-enoyl-[acyl-carrier protein]  (cytosol)
   Genes: CP102267_1_2779

63. 3-hydroxyacyl-[acyl-carrier-protein] dehydratase (n-C12:1), EC 4.2.1.59
   (R)-3-hydroxy-cis-dodec-5-enoyl-[acyl-carrier protein] → H2O + trans-3-cis-5-dodecenoyl-[acyl-carrier protein]  (cytosol)

64. enoyl-[acyl-carrier-protein] reductase (NADH) (n-C12:1), EC 1.3.1.9
   H+ + NADH + trans-3-cis-5-dodecenoyl-[acyl-carrier protein] ⇌ NAD + cis-dodec-5-enoyl-[acyl-carrier protein]  (cytosol)
   Genes: CP102267_1_1227

65. 3-oxoacyl-[acyl-carrier-protein] synthase (n-C14:1), EC 2.3.1.179, 2.3.1.41
   H+ + Malonyl-acyl-carrierprotein- + cis-dodec-5-enoyl-[acyl-carrier protein] → CO2 + ACP + 3-oxo-cis-myristol-7-eoyl-[acyl-carrier protein]  (cytosol)
   Genes: CP102267_1_1972 or CP102267_1_1973 or CP102267_1_2778

66. 3-oxoacyl-[acyl-carrier-protein] reductase (n-C14:1), EC 1.1.1.100
   H+ + NADPH + 3-oxo-cis-myristol-7-eoyl-[acyl-carrier protein] ⇌ NADP + (R)-3-hydroxy-cis-myristol-7-eoyl-[acyl-carrier protein]  (cytosol)
   Genes: CP102267_1_2779

67. 3-hydroxyacyl-[acyl-carrier-protein] dehydratase (n-C14:1), EC 4.2.1.59
   (R)-3-hydroxy-cis-myristol-7-eoyl-[acyl-carrier protein] → H2O + trans-3-cis-7-myristoleoyl-[acyl-carrier protein]  (cytosol)

68. enoyl-[acyl-carrier-protein] reductase (NADH) (n-C14:1), EC 1.3.1.9
   H+ + NADH + trans-3-cis-7-myristoleoyl-[acyl-carrier protein] ⇌ NAD + Tetradecenoyl-ACP  (cytosol)
   Genes: CP102267_1_1227

69. 3-oxoacyl-[acyl-carrier-protein] synthase (n-C16:1), EC 2.3.1.179, 2.3.1.41
   H+ + Malonyl-acyl-carrierprotein- + Tetradecenoyl-ACP → CO2 + ACP + 3-oxo-cis-palm-9-eoyl-[acyl-carrier protein]  (cytosol)
   Genes: CP102267_1_1972 or CP102267_1_1973 or CP102267_1_2778

70. 3-oxoacyl-[acyl-carrier-protein] reductase (n-C16:1), EC 1.1.1.100
   H+ + NADPH + 3-oxo-cis-palm-9-eoyl-[acyl-carrier protein] ⇌ NADP + (R)-3-hydroxy-cis-palm-9-eoyl-[acyl-carrier protein]  (cytosol)
   Genes: CP102267_1_2779

71. 3-hydroxyacyl-[acyl-carrier-protein] dehydratase (n-C16:1), EC 4.2.1.59
   (R)-3-hydroxy-cis-palm-9-eoyl-[acyl-carrier protein] → H2O + trans-3-cis-9-palmitoleoyl-[acyl-carrier protein]  (cytosol)

72. enoyl-[acyl-carrier-protein] reductase (NADH) (n-C16:1), EC 1.3.1.9
   H+ + NADH + trans-3-cis-9-palmitoleoyl-[acyl-carrier protein] ⇌ NAD + Hexadecenoyl-ACP  (cytosol)
   Genes: CP102267_1_1227

73. 3-oxoacyl-[acyl-carrier-protein] synthase (n-C18:1), EC 2.3.1.179, 2.3.1.41
   H+ + Malonyl-acyl-carrierprotein- + Hexadecenoyl-ACP → CO2 + ACP + 3-oxo-cis-vacc-11-enoyl-[acyl-carrier protein]  (cytosol)
   Genes: CP102267_1_1972 or CP102267_1_1973 or CP102267_1_2778

74. 3-oxoacyl-[acyl-carrier-protein] reductase (n-C18:1), EC 1.1.1.100
   H+ + NADPH + 3-oxo-cis-vacc-11-enoyl-[acyl-carrier protein] ⇌ NADP + (R)-3-hydroxy-cis-vacc-11-enoyl-[acyl-carrier protein]  (cytosol)
   Genes: CP102267_1_2779

75. 3-hydroxyacyl-[acyl-carrier-protein] dehydratase (n-C18:1), EC 4.2.1.59
   (R)-3-hydroxy-cis-vacc-11-enoyl-[acyl-carrier protein] → H2O + trans-3-cis-11-vacceoyl-[acyl-carrier protein]  (cytosol)

76. enoyl-[acyl-carrier-protein] reductase (NADH) (n-C18:1), EC 1.3.1.9
   H+ + NADH + trans-3-cis-11-vacceoyl-[acyl-carrier protein] ⇌ NAD + Octadecenoyl-ACP  (cytosol)
   Genes: CP102267_1_1227

77. b-ketoacyl synthetase (Iso-C14:0), EC 2.3.1.179, 2.3.1.41
   12 H+ + 8 NADPH + 4 Malonyl-acyl-carrierprotein- + Iso-C6:0 ACP → 4 H2O + 4 CO2 + 8 NADP + 4 ACP + Iso-C14:0 ACP  (cytosol)
   Genes: CP102267_1_1972 or CP102267_1_1973 or CP102267_1_2778

78. b-ketoacyl synthetase (Iso-C15:0), EC 2.3.1.179, 2.3.1.41
   12 H+ + 8 NADPH + 4 Malonyl-acyl-carrierprotein- + Iso-C7:0 ACP → 4 H2O + 4 CO2 + 8 NADP + 4 ACP + iso-C15:0 ACP  (cytosol)
   Genes: CP102267_1_1972 or CP102267_1_1973 or CP102267_1_2778

79. b-ketoacyl synthetase (C15:0), EC 2.3.1.179, 2.3.1.41
   15 H+ + 10 NADPH + 5 Malonyl-acyl-carrierprotein- + Fatty Acid (n-C5:0 ACP) → 5 H2O + 5 CO2 + 10 NADP + 5 ACP + pentadecanoyl-ACP (n-C15:0ACP)  (cytosol)
   Genes: CP102267_1_1972 or CP102267_1_1973 or CP102267_1_2778

80. b-ketoacyl synthetase (Iso-C16:0), EC 2.3.1.179, 2.3.1.41
   15 H+ + 10 NADPH + 5 Malonyl-acyl-carrierprotein- + Iso-C6:0 ACP → 5 H2O + 5 CO2 + 10 NADP + 5 ACP + Iso-C16:0 ACP  (cytosol)
   Genes: CP102267_1_1972 or CP102267_1_1973 or CP102267_1_2778

81. b-ketoacyl synthetase (C17:0), EC 2.3.1.179, 2.3.1.41
   18 H+ + 12 NADPH + 6 Malonyl-acyl-carrierprotein- + Fatty Acid (n-C5:0 ACP) → 6 H2O + 6 CO2 + 12 NADP + 6 ACP + heptadecanoyl-ACP (n-C17:0ACP)  (cytosol)
   Genes: CP102267_1_1972 or CP102267_1_1973 or CP102267_1_2778

Genes: CP102267_1_1227, CP102267_1_2779, CP102267_1_1972, CP102267_1_1973, CP102267_1_2778